Reactions with no subsystem in Yarrowia lipolytica CLIB122 (part 1 of 3)
Subsystem of blankName (SysBioChalmers/Yarrowia_Multifactor), a genome-scale metabolic model of Yarrowia lipolytica CLIB122. It holds 1004 reactions and 896 genes.

- ATP [cytoplasm] + H2O [cytoplasm] + taurocholic acid [cytoplasm] => H+_p+1 [cytoplasm] + ADP [cytoplasm] + phosphate [cytoplasm] + taurocholic acid [vacuole]. taurcholate via ABC system, no gene assigned. Closed in the default model.
- 2 H+_p+1 + 5'-phosphoribosyl-5-aminoimidazole + 0.826397 prot_standard => glycolaldehyde + phosphate + 4-amino-5-hydroxymethyl-2-methylpyrimidine in the cytoplasm. 4-amino-5-hydroxymethyl-2-methylpyrimidine synthetase, no gene assigned.
- H+_p+1 + ATP + H2O => ammonium + ITP in the cytoplasm. ATP deamination, no gene assigned.
- H+_p+1 + H2O + dATP => ammonium + dITP in the cytoplasm. dATP deamination, no gene assigned.
- H+_p+1 + ADP + H2O => ammonium + IDP in the cytoplasm. ADP deamination, no gene assigned.
- H+_p+1 + H2O + dADP => ammonium + dIDP in the cytoplasm. dADP deamination, no gene assigned.
- H+_p+1 + L-2-amino-3-oxobutanoate => aminoacetone + CO2 in the cytoplasm. L-2-amino-3-oxobutanoate decarboxylation (spontaneous), no gene assigned.
- H+_p+1 + L-glycine + L-cysteine + O-acetyl-L-homoserine + ribose-5-phosphate + 0.826397 prot_standard => gamma-aminobutyrate + acetate + 3 H2O + ammonium + pyruvate + 4-methyl-5-(2-phosphonooxyethyl)thiazole + CO2 in the cytoplasm. thiazole phosphate synthesis (ribose 5-phosphate), no gene assigned.
- H+_p+1 + L-glycine + L-cysteine + O-acetyl-L-homoserine + D-xylulose 5-phosphate + 0.826397 prot_standard => gamma-aminobutyrate + acetate + 3 H2O + ammonium + pyruvate + 4-methyl-5-(2-phosphonooxyethyl)thiazole + CO2 in the cytoplasm. thiazole phosphate synthesis (xylulose 5-phosphate), no gene assigned.
- H+_p+1 + NADH + acetaldehyde + 0.00294087 prot_Q6CGT5 => NAD + ethanol in the cytoplasm. alcohol dehydrogenase, (acetaldehyde to ethanol), encoded by YALI0A16379g.
- H+_p+1 + cis-aconitate + 0.408919 prot_B3IUN8 => CO2 + itaconate in the cytoplasm. cis-aconitate decarboxylase, encoded by cad1.
- H2O + H+_p+1 + 1-pyrroline-3-hydroxy-5-carboxylic acid => L-4-hydroxyglutamic semialdehyde in the mitochondrion. L-1-pyrroline-3-hydroxy-5-carboxylate spontaneous conversion to L-4-hydroxyglutamate semialdehyde, no gene assigned.
- 2-amino-3-carboxymuconate-6-semialdehyde => H2O + quinolinate in the cytoplasm. spontaneous 2-amino-3-carboxymuconate-6-semialdehyde to quinolinate, no gene assigned.
- ATP [cytoplasm] + H2O [cytoplasm] + glutathione [cytoplasm] => H+_p+1 [cytoplasm] + ADP [cytoplasm] + phosphate [cytoplasm] + glutathione [vacuole]. reduced glutathione via ABC system, no gene assigned. Closed in the default model.
- 1.60162 (1-3)-beta-D-glucan + 0.400404 mannan + 0.0116463 trehalose + 1.47422 chitin_H2O(C8H13NO5)n => 1.69771 carbohydrate in the cytoplasm. carbohydrate pseudoreaction, no gene assigned.
- 21.6273 ATP + protein + lipids + carbohydrate + DNA + RNA + ion + 21.6273 H2O => 21.6273 H+_p+1 + biomass + 21.6273 ADP + 21.6273 phosphate in the cytoplasm. biomass pseudoreaction, no gene assigned.
- 0.02 sulphate => ion in the cytoplasm. ion pseudoreaction, no gene assigned.
- prot_pool => prot_A0A1D8ND08 in the cytoplasm. usage_prot_A0A1D8ND08, encoded by YALI1D03865g.
- prot_pool => prot_B5FVA8 in the cytoplasm. usage_prot_B5FVA8, encoded by YALI0B01771g.
- prot_pool => prot_B5FVB8 in the cytoplasm. usage_prot_B5FVB8, encoded by YALI0B21527g.
- prot_pool => prot_B5FVG3 in the cytoplasm. usage_prot_B5FVG3, encoded by YALI0E32164g.
- prot_pool => prot_B5FVG6 in the cytoplasm. usage_prot_B5FVG6, encoded by YALI0E32736g.
- prot_pool => prot_B5FVH7 in the cytoplasm. usage_prot_B5FVH7, encoded by YALI0E12628g.
- prot_pool => prot_B5RSK7 in the cytoplasm. usage_prot_B5RSK7, encoded by YALI0F04114g.
- prot_pool => prot_F2Z5Z3 in the cytoplasm. usage_prot_F2Z5Z3, encoded by YALI0A10659g.
- prot_pool => prot_F2Z5Z5 in the cytoplasm. usage_prot_F2Z5Z5, encoded by YALI0B07667g.
- prot_pool => prot_F2Z5Z7 in the cytoplasm. usage_prot_F2Z5Z7, encoded by YALI0B09361g.
- prot_pool => prot_F2Z623 in the cytoplasm. usage_prot_F2Z623, encoded by YALI0B01848g.
- prot_pool => prot_F2Z627 in the cytoplasm. usage_prot_F2Z627, encoded by YALI0E27654g.
- prot_pool => prot_F2Z630 in the cytoplasm. usage_prot_F2Z630, encoded by YALI0C23859g.
- prot_pool => prot_F2Z650 in the cytoplasm. usage_prot_F2Z650, encoded by YALI0E01056g.
- prot_pool => prot_F2Z653 in the cytoplasm. usage_prot_F2Z653, encoded by YALI0A08998g.
- prot_pool => prot_F2Z672 in the cytoplasm. usage_prot_F2Z672, encoded by YALI0B22308g.
- prot_pool => prot_F2Z678 in the cytoplasm. usage_prot_F2Z678, encoded by YALI0E17787g.
- prot_pool => prot_F2Z685 in the cytoplasm. usage_prot_F2Z685, encoded by YALI0A20350g.
- prot_pool => prot_F2Z694 in the cytoplasm. usage_prot_F2Z694, encoded by YALI0D08228g.
- prot_pool => prot_F2Z695 in the cytoplasm. usage_prot_F2Z695, encoded by YALI0F19712g.
- prot_pool => prot_F2Z697 in the cytoplasm. usage_prot_F2Z697, encoded by YALI0C22616g.
- prot_pool => prot_F2Z699 in the cytoplasm. usage_prot_F2Z699, encoded by YALI0F25135g.
- prot_pool => prot_F2Z6C9 in the cytoplasm. usage_prot_F2Z6C9, encoded by YALI0D04422g.
- prot_pool => prot_F2Z6G2 in the cytoplasm. usage_prot_F2Z6G2, encoded by YALI0B11330g.
- prot_pool => prot_F2Z6H3 in the cytoplasm. usage_prot_F2Z6H3, encoded by YALI0B13816g.
- prot_pool => prot_F2Z6I5 in the cytoplasm. usage_prot_F2Z6I5, encoded by YALI0E15378g.
- prot_pool => prot_F2Z6J3 in the cytoplasm. usage_prot_F2Z6J3, encoded by YALI0F01320g.
- prot_pool => prot_F2Z6J4 in the cytoplasm. usage_prot_F2Z6J4, encoded by YALI0A09042g.
- prot_pool => prot_O74932 in the cytoplasm. usage_prot_O74932, encoded by YALI0E14685g.
- prot_pool => prot_O74934 in the cytoplasm. usage_prot_O74934, encoded by YALI0E32835g.
- prot_pool => prot_O74935 in the cytoplasm. usage_prot_O74935, encoded by YALI0F10857g.
- prot_pool => prot_O74936 in the cytoplasm. usage_prot_O74936, encoded by YALI0D24750g.
- prot_pool => prot_P18120 in the cytoplasm. usage_prot_P18120, encoded by YALI0C00407g.
- prot_pool => prot_P29407 in the cytoplasm. usage_prot_P29407, encoded by YALI0D12400g.
- prot_pool => prot_P30614 in the cytoplasm. usage_prot_P30614, encoded by YALI0F09185g.
- prot_pool => prot_P34229 in the cytoplasm. usage_prot_P34229, encoded by YALI0B15059g.
- prot_pool => prot_P38997 in the cytoplasm. usage_prot_P38997, encoded by YALI0B15444g.
- prot_pool => prot_P41555 in the cytoplasm. usage_prot_P41555, encoded by YALI0C16885g.
- prot_pool => prot_P41923 in the cytoplasm. usage_prot_P41923, encoded by YALI0F21527g.
- prot_pool => prot_P41943 in the cytoplasm. usage_prot_P41943, encoded by YALI0C23617g.
- prot_pool => prot_P59680 in the cytoplasm. usage_prot_P59680, encoded by YALI0D16357g.
- prot_pool => prot_Q05493 in the cytoplasm. usage_prot_Q05493, encoded by YALI0E18568g.
- prot_pool => prot_Q12725 in the cytoplasm. usage_prot_Q12725, encoded by YALI0F05390g.
- prot_pool => prot_Q12726 in the cytoplasm. usage_prot_Q12726, encoded by YALI0F31075g.
- prot_pool => prot_Q6BZP5 in the cytoplasm. usage_prot_Q6BZP5, encoded by YALI0F31999g.
- prot_pool => prot_Q6BZQ3 in the cytoplasm. usage_prot_Q6BZQ3, encoded by YALI0F31735g.
- ADP [nucleus] + TRX1 [nucleus] + 0.260271 prot_Q6BZQ3 [cytoplasm] => H2O [nucleus] + dADP [nucleus] + TRX1-disulphide [nucleus]. ribonucleotide reductase, encoded by YALI0F31735g.
- TRX1 [nucleus] + CDP [nucleus] + 0.213388 prot_Q6BZQ3 [cytoplasm] => H2O [nucleus] + TRX1-disulphide [nucleus] + dCDP [nucleus]. ribonucleotide reductase, encoded by YALI0F31735g.
- TRX1 [nucleus] + GDP [nucleus] + 0.383501 prot_Q6BZQ3 [cytoplasm] => H2O [nucleus] + TRX1-disulphide [nucleus] + dGDP [nucleus]. ribonucleotide reductase, encoded by YALI0F31735g.
- prot_pool => prot_Q6BZS4 in the cytoplasm. usage_prot_Q6BZS4, encoded by YALI0F31273g.
- prot_pool => prot_Q6BZT1 in the cytoplasm. usage_prot_Q6BZT1, encoded by YALI0F31119g.
- prot_pool => prot_Q6BZT7 in the cytoplasm. usage_prot_Q6BZT7, encoded by YALI0F30987g.
- prot_pool => prot_Q6BZU4 in the cytoplasm. usage_prot_Q6BZU4, encoded by YALI0F30833g.
- prot_pool => prot_Q6BZU5 in the cytoplasm. usage_prot_Q6BZU5, encoded by YALI0F30811g.
- prot_pool => prot_Q6BZU8 in the cytoplasm. usage_prot_Q6BZU8, encoded by YALI0F30745g.
- prot_pool => prot_Q6BZV1 in the cytoplasm. usage_prot_Q6BZV1, encoded by YALI0F30679g.
- prot_pool => prot_Q6BZV6 in the cytoplasm. usage_prot_Q6BZV6, encoded by YALI0F30569g.
- prot_pool => prot_Q6BZW0 in the cytoplasm. usage_prot_Q6BZW0, encoded by YALI0F30481g.
- prot_pool => prot_Q6BZW6 in the cytoplasm. usage_prot_Q6BZW6, encoded by YALI0F30349g.
- prot_pool => prot_Q6BZX6 in the cytoplasm. usage_prot_Q6BZX6, encoded by YALI0F30129g.
- prot_pool => prot_Q6BZX9 in the cytoplasm. usage_prot_Q6BZX9, encoded by YALI0F30063g.
- prot_pool => prot_Q6BZY1 in the cytoplasm. usage_prot_Q6BZY1, encoded by YALI0F30019g.
- prot_pool => prot_Q6BZY3 in the cytoplasm. usage_prot_Q6BZY3, encoded by YALI0F29975g.
- prot_pool => prot_Q6BZY8 in the cytoplasm. usage_prot_Q6BZY8, encoded by YALI0F29843g.
- prot_pool => prot_Q6BZZ0 in the cytoplasm. usage_prot_Q6BZZ0, encoded by YALI0F29711g.
- prot_pool => prot_Q6BZZ4 in the cytoplasm. usage_prot_Q6BZZ4, encoded by YALI0F29623g.
- prot_pool => prot_Q6BZZ9 in the cytoplasm. usage_prot_Q6BZZ9, encoded by YALI0F29337g.
- prot_pool => prot_Q6C009 in the cytoplasm. usage_prot_Q6C009, encoded by YALI0F28765g.
- prot_pool => prot_Q6C012 in the cytoplasm. usage_prot_Q6C012, encoded by YALI0F28655g.
- prot_pool => prot_Q6C025 in the cytoplasm. usage_prot_Q6C025, encoded by YALI0F28369g.
- prot_pool => prot_Q6C031 in the cytoplasm. usage_prot_Q6C031, encoded by YALI0F28193g.
- prot_pool => prot_Q6C045 in the cytoplasm. usage_prot_Q6C045, encoded by YALI0F27885g.
- prot_pool => prot_Q6C055 in the cytoplasm. usage_prot_Q6C055, encoded by YALI0F27665g.
- prot_pool => prot_Q6C071 in the cytoplasm. usage_prot_Q6C071, encoded by YALI0F27313g.
- prot_pool => prot_Q6C074 in the cytoplasm. usage_prot_Q6C074, encoded by YALI0F27247g.
- prot_pool => prot_Q6C090 in the cytoplasm. usage_prot_Q6C090, encoded by YALI0F26785g.
- 1-acyl-sn-glycerol 3-phosphate + H2O + 0.0105005 prot_Q6C090 => 1-monoglyceride + phosphate in the cytoplasm. lysoPA phosphatase, cytoplasm, encoded by YALI0F26785g.
- prot_pool => prot_Q6C097 in the cytoplasm. usage_prot_Q6C097, encoded by YALI0F26609g.
- prot_pool => prot_Q6C098 in the cytoplasm. usage_prot_Q6C098, encoded by YALI0F26587g.
- prot_pool => prot_Q6C0A1 in the cytoplasm. usage_prot_Q6C0A1, encoded by YALI0F26521g.
- prot_pool => prot_Q6C0A4 in the cytoplasm. usage_prot_Q6C0A4, encoded by YALI0F26455g.
- prot_pool => prot_Q6C0A5 in the cytoplasm. usage_prot_Q6C0A5, encoded by YALI0F26433g.
- prot_pool => prot_Q6C0B0 in the cytoplasm. usage_prot_Q6C0B0, encoded by YALI0F26323g.
- prot_pool => prot_Q6C0B4 in the cytoplasm. usage_prot_Q6C0B4, encoded by YALI0F26191g.
- prot_pool => prot_Q6C0B7 in the cytoplasm. usage_prot_Q6C0B7, encoded by YALI0F26125g.
- prot_pool => prot_Q6C0C8 in the cytoplasm. usage_prot_Q6C0C8, encoded by YALI0F25817g.
- prot_pool => prot_Q6C0C9 in the cytoplasm. usage_prot_Q6C0C9, encoded by YALI0F25795g.
- prot_pool => prot_Q6C0D6 in the cytoplasm. usage_prot_Q6C0D6, encoded by YALI0F25641g.
- prot_pool => prot_Q6C0D8 in the cytoplasm. usage_prot_Q6C0D8, encoded by YALI0F25597g.
- prot_pool => prot_Q6C0E0 in the cytoplasm. usage_prot_Q6C0E0, encoded by YALI0F25553g.
- prot_pool => prot_Q6C0G0 in the cytoplasm. usage_prot_Q6C0G0, encoded by YALI0F25047g.
- prot_pool => prot_Q6C0G2 in the cytoplasm. usage_prot_Q6C0G2, encoded by YALI0F25003g.
- prot_pool => prot_Q6C0G5 in the cytoplasm. usage_prot_Q6C0G5, encoded by YALI0F24937g.
- prot_pool => prot_Q6C0G7 in the cytoplasm. usage_prot_Q6C0G7, encoded by YALI0F24893g.
- prot_pool => prot_Q6C0H4 in the cytoplasm. usage_prot_Q6C0H4, encoded by YALI0F24673g.
- prot_pool => prot_Q6C0H5 in the cytoplasm. usage_prot_Q6C0H5, encoded by YALI0F24651g.
- prot_pool => prot_Q6C0I1 in the cytoplasm. usage_prot_Q6C0I1, encoded by YALI0F24475g.
- prot_pool => prot_Q6C0K3 in the cytoplasm. usage_prot_Q6C0K3, encoded by YALI0F23947g.
- prot_pool => prot_Q6C0K5 in the cytoplasm. usage_prot_Q6C0K5, encoded by YALI0F23903g.
- prot_pool => prot_Q6C0K8 in the cytoplasm. usage_prot_Q6C0K8, encoded by YALI0F23837g.
- prot_pool => prot_Q6C0L1 in the cytoplasm. usage_prot_Q6C0L1, encoded by YALI0F23749g.
- prot_pool => prot_Q6C0L2 in the cytoplasm. usage_prot_Q6C0L2, encoded by YALI0F23727g.
- prot_pool => prot_Q6C0L8 in the cytoplasm. usage_prot_Q6C0L8, encoded by YALI0F23573g.
- prot_pool => prot_Q6C0M3 in the cytoplasm. usage_prot_Q6C0M3, encoded by YALI0F23463g.
- prot_pool => prot_Q6C0M4 in the cytoplasm. usage_prot_Q6C0M4, encoded by YALI0F23441g.
- prot_pool => prot_Q6C0N2 in the cytoplasm. usage_prot_Q6C0N2, encoded by YALI0F23243g.
- prot_pool => prot_Q6C0N3 in the cytoplasm. usage_prot_Q6C0N3, encoded by YALI0F23221g.
- prot_pool => prot_Q6C0P5 in the cytoplasm. usage_prot_Q6C0P5, encoded by YALI0F22825g.
- prot_pool => prot_Q6C0P7 in the cytoplasm. usage_prot_Q6C0P7, encoded by YALI0F22781g.
- prot_pool => prot_Q6C0Q5 in the cytoplasm. usage_prot_Q6C0Q5, encoded by YALI0F22605g.
- prot_pool => prot_Q6C0Q9 in the cytoplasm. usage_prot_Q6C0Q9, encoded by YALI0F22517g.
- prot_pool => prot_Q6C0S5 in the cytoplasm. usage_prot_Q6C0S5, encoded by YALI0F22121g.
- prot_pool => prot_Q6C0U0 in the cytoplasm. usage_prot_Q6C0U0, encoded by YALI0F21791g.
- prot_pool => prot_Q6C0W3 in the cytoplasm. usage_prot_Q6C0W3, encoded by YALI0F21219g.
- prot_pool => prot_Q6C0W4 in the cytoplasm. usage_prot_Q6C0W4, encoded by YALI0F21197g.
- prot_pool => prot_Q6C0W8 in the cytoplasm. usage_prot_Q6C0W8, encoded by YALI0F21109g.
- prot_pool => prot_Q6C0X8 in the cytoplasm. usage_prot_Q6C0X8, encoded by YALI0F20900g.
- prot_pool => prot_Q6C0Y3 in the cytoplasm. usage_prot_Q6C0Y3, encoded by YALI0F20790g.
- prot_pool => prot_Q6C0Y7 in the cytoplasm. usage_prot_Q6C0Y7, encoded by YALI0F20702g.
- prot_pool => prot_Q6C0Z3 in the cytoplasm. usage_prot_Q6C0Z3, encoded by YALI0F20570g.
- prot_pool => prot_Q6C0Z6 in the cytoplasm. usage_prot_Q6C0Z6, encoded by YALI0F20504g.
- prot_pool => prot_Q6C104 in the cytoplasm. usage_prot_Q6C104, encoded by YALI0F20328g.
- prot_pool => prot_Q6C105 in the cytoplasm. usage_prot_Q6C105, encoded by YALI0F20306g.
- prot_pool => prot_Q6C107 in the cytoplasm. usage_prot_Q6C107, encoded by YALI0F20262g.
- prot_pool => prot_Q6C109 in the cytoplasm. usage_prot_Q6C109, encoded by YALI0F20218g.
- prot_pool => prot_Q6C122 in the cytoplasm. usage_prot_Q6C122, encoded by YALI0F19866g.
- prot_pool => prot_Q6C137 in the cytoplasm. usage_prot_Q6C137, encoded by YALI0F19536g.
- prot_pool => prot_Q6C138 in the cytoplasm. usage_prot_Q6C138, encoded by YALI0F19514g.
- acyl-CoA [endoplasmic reticulum membrane] + 1-acyl-sn-glycerol 3-phosphate [endoplasmic reticulum membrane] + 0.48651 prot_Q6C138 [cytoplasm] => CoA [endoplasmic reticulum membrane] + phosphatidate [endoplasmic reticulum membrane]. 1-acyl-sn-gylcerol-3-phosphate acyltransferase, encoded by YALI0F19514g.
- prot_pool => prot_Q6C140 in the cytoplasm. usage_prot_Q6C140, encoded by YALI0F19470g.
- prot_pool => prot_Q6C141 in the cytoplasm. usage_prot_Q6C141, encoded by YALI0F19448g.
- prot_pool => prot_Q6C152 in the cytoplasm. usage_prot_Q6C152, encoded by YALI0F19184g.
- prot_pool => prot_Q6C158 in the cytoplasm. usage_prot_Q6C158, encoded by YALI0F19052g.
- diglyceride [endoplasmic reticulum membrane] + CTP [endoplasmic reticulum membrane] + 0.248545 prot_Q6C158 [cytoplasm] => CDP [endoplasmic reticulum membrane] + H+_p+1 [endoplasmic reticulum membrane] + phosphatidate [endoplasmic reticulum membrane]. DAG kinase, encoded by YALI0F19052g.
- prot_pool => prot_Q6C177 in the cytoplasm. usage_prot_Q6C177, encoded by YALI0F18590g.
- prot_pool => prot_Q6C181 in the cytoplasm. usage_prot_Q6C181, encoded by YALI0F18502g.
- prot_pool => prot_Q6C194 in the cytoplasm. usage_prot_Q6C194, encoded by YALI0F18216g.
- uracil + ribose-5-phosphate + 1.59524 prot_Q6C194 => pseudouridine 5'-phosphate + H2O in the cytoplasm. yUMP synthetase, encoded by YALI0F18216g.
- pseudouridine 5'-phosphate + H2O + 22.6893 prot_Q6C194 => uracil + ribose-5-phosphate in the cytoplasm. yUMP synthetase (reversible), encoded by YALI0F18216g.
- uracil + ribose-5-phosphate + 0.57225 prot_Q6C7U6 => pseudouridine 5'-phosphate + H2O in the cytoplasm. yUMP synthetase, encoded by YALI0D25234g.
- pseudouridine 5'-phosphate + H2O + 1.3163 prot_Q6C7U6 => uracil + ribose-5-phosphate in the cytoplasm. yUMP synthetase (reversible), encoded by YALI0D25234g.
- uracil + ribose-5-phosphate + 1.76906 prot_Q6CC39 => pseudouridine 5'-phosphate + H2O in the cytoplasm. yUMP synthetase, encoded by YALI0C12749g.
- pseudouridine 5'-phosphate + H2O + 3.58728 prot_Q6CC39 => uracil + ribose-5-phosphate in the cytoplasm. yUMP synthetase (reversible), encoded by YALI0C12749g.
- uracil + alpha-D-ribose 1-phosphate + 0.826397 prot_standard => uridine + phosphate in the cytoplasm. pyrimidine-nucleoside phosphorylase (uracil) (reversible), no gene assigned.
- uridine + phosphate + 0.826397 prot_standard => uracil + alpha-D-ribose 1-phosphate in the cytoplasm. pyrimidine-nucleoside phosphorylase (uracil), no gene assigned.
- uridine + H2O + 0.498125 prot_Q6C307 => uracil + D-ribose in the cytoplasm. uridine hydrolase, encoded by YALI0F03597g.
- prot_pool => prot_Q6C1A0 in the cytoplasm. usage_prot_Q6C1A0, encoded by YALI0F18084g.
- prot_pool => prot_Q6C1A3 in the cytoplasm. usage_prot_Q6C1A3, encoded by YALI0F17996g.
- prot_pool => prot_Q6C1A9 in the cytoplasm. usage_prot_Q6C1A9, encoded by YALI0F17820g.
- prot_pool => prot_Q6C1B7 in the cytoplasm. usage_prot_Q6C1B7, encoded by YALI0F17644g.
- prot_pool => prot_Q6C1E0 in the cytoplasm. usage_prot_Q6C1E0, encoded by YALI0F17138g.
- prot_pool => prot_Q6C1F0 in the cytoplasm. usage_prot_Q6C1F0, encoded by YALI0F16896g.
- prot_pool => prot_Q6C1F3 in the cytoplasm. usage_prot_Q6C1F3, encoded by YALI0F16819g.
- prot_pool => prot_Q6C1F6 in the cytoplasm. usage_prot_Q6C1F6, encoded by YALI0F16709g.
- prot_pool => prot_Q6C1G6 in the cytoplasm. usage_prot_Q6C1G6, encoded by YALI0F16423g.
- prot_pool => prot_Q6C1H2 in the cytoplasm. usage_prot_Q6C1H2, encoded by YALI0F16291g.
- prot_pool => prot_Q6C1H3 in the cytoplasm. usage_prot_Q6C1H3, encoded by YALI0F16225g.
- prot_pool => prot_Q6C1H5 in the cytoplasm. usage_prot_Q6C1H5, encoded by YALI0F16181g.
- prot_pool => prot_Q6C1I4 in the cytoplasm. usage_prot_Q6C1I4, encoded by YALI0F15983g.
- prot_pool => prot_Q6C1K0 in the cytoplasm. usage_prot_Q6C1K0, encoded by YALI0F15631g.
- prot_pool => prot_Q6C1K2 in the cytoplasm. usage_prot_Q6C1K2, encoded by YALI0F15587g.
- prot_pool => prot_Q6C1K5 in the cytoplasm. usage_prot_Q6C1K5, encoded by YALI0F15433g.
- prot_pool => prot_Q6C1K9 in the cytoplasm. usage_prot_Q6C1K9, encoded by YALI0F15345g.
- prot_pool => prot_Q6C1N6 in the cytoplasm. usage_prot_Q6C1N6, encoded by YALI0F14729g.
- prot_pool => prot_Q6C1Q9 in the cytoplasm. usage_prot_Q6C1Q9, encoded by YALI0F14223g.
- prot_pool => prot_Q6C1R8 in the cytoplasm. usage_prot_Q6C1R8, encoded by YALI0F14025g.
- prot_pool => prot_Q6C1S0 in the cytoplasm. usage_prot_Q6C1S0, encoded by YALI0F13981g.
- prot_pool => prot_Q6C1S2 in the cytoplasm. usage_prot_Q6C1S2, encoded by YALI0F13937g.
- prot_pool => prot_Q6C1S6 in the cytoplasm. usage_prot_Q6C1S6, encoded by YALI0F13739g.
- prot_pool => prot_Q6C1T4 in the cytoplasm. usage_prot_Q6C1T4, encoded by YALI0F13541g.
- prot_pool => prot_Q6C1T8 in the cytoplasm. usage_prot_Q6C1T8, encoded by YALI0F13453g.
- prot_pool => prot_Q6C1V3 in the cytoplasm. usage_prot_Q6C1V3, encoded by YALI0F13145g.
- prot_pool => prot_Q6C1W2 in the cytoplasm. usage_prot_Q6C1W2, encoded by YALI0F12925g.
- prot_pool => prot_Q6C1X0 in the cytoplasm. usage_prot_Q6C1X0, encoded by YALI0F12749g.
- prot_pool => prot_Q6C1X5 in the cytoplasm. usage_prot_Q6C1X5, encoded by YALI0F12639g.
- prot_pool => prot_Q6C1Z1 in the cytoplasm. usage_prot_Q6C1Z1, encoded by YALI0F12199g.
- prot_pool => prot_Q6C1Z2 in the cytoplasm. usage_prot_Q6C1Z2, encoded by YALI0F12177g.
- prot_pool => prot_Q6C1Z6 in the cytoplasm. usage_prot_Q6C1Z6, encoded by YALI0F12089g.
- prot_pool => prot_Q6C203 in the cytoplasm. usage_prot_Q6C203, encoded by YALI0F11935g.
- prot_pool => prot_Q6C211 in the cytoplasm. usage_prot_Q6C211, encoded by YALI0F11759g.
- prot_pool => prot_Q6C216 in the cytoplasm. usage_prot_Q6C216, encoded by YALI0F11649g.
- prot_pool => prot_Q6C219 in the cytoplasm. usage_prot_Q6C219, encoded by YALI0F11583g.
- prot_pool => prot_Q6C231 in the cytoplasm. usage_prot_Q6C231, encoded by YALI0F11297g.
- prot_pool => prot_Q6C234 in the cytoplasm. usage_prot_Q6C234, encoded by YALI0F11231g.
- prot_pool => prot_Q6C246 in the cytoplasm. usage_prot_Q6C246, encoded by YALI0F10923g.
- prot_pool => prot_Q6C282 in the cytoplasm. usage_prot_Q6C282, encoded by YALI0F10010g.
- H2O [lipid particle] + phosphatidylcholine [lipid particle] + 0.947732 prot_Q6C282 [cytoplasm] => H+_p+1 [lipid particle] + fatty acid [lipid particle] + 1-acylglycerophosphocholine [lipid particle]. PC phospholipase A2, lipid particle, encoded by YALI0F10010g.
- H2O [lipid particle] + phosphatidylethanolamine [lipid particle] + 13.0658 prot_Q6C282 [cytoplasm] => H+_p+1 [lipid particle] + fatty acid [lipid particle] + 1-acylglycerophosphoethanolamine [lipid particle]. PE phospholipase A2, lipid particle, encoded by YALI0F10010g.
- 1-acylglycerophosphoethanolamine [lipid particle] + acyl-CoA [lipid particle] + 0.00166605 prot_Q6C8W4 [cytoplasm] => phosphatidylethanolamine [lipid particle] + CoA [lipid particle]. lysoPE acyltransferase, lipid particle, encoded by YALI0D16379g.
- acyl-CoA [lipid particle] + 1-acyl-sn-glycerol 3-phosphate [lipid particle] + 0.00161707 prot_Q6C282 [cytoplasm] => phosphatidate [lipid particle] + CoA [lipid particle]. 1-acyl-sn-gylcerol-3-phosphate acyltransferase, encoded by YALI0F10010g.
- prot_pool => prot_Q6C284 in the cytoplasm. usage_prot_Q6C284, encoded by YALI0F09966g.
- prot_pool => prot_Q6C296 in the cytoplasm. usage_prot_Q6C296, encoded by YALI0F09625g.
- prot_pool => prot_Q6C297 in the cytoplasm. usage_prot_Q6C297, encoded by YALI0F09603g.
- prot_pool => prot_Q6C299 in the cytoplasm. usage_prot_Q6C299, encoded by YALI0F09559g.
- prot_pool => prot_Q6C2A4 in the cytoplasm. usage_prot_Q6C2A4, encoded by YALI0F09449g.
- prot_pool => prot_Q6C2A7 in the cytoplasm. usage_prot_Q6C2A7, encoded by YALI0F09405g.
- prot_pool => prot_Q6C2B0 in the cytoplasm. usage_prot_Q6C2B0, encoded by YALI0F09339g.
- UMP [nucleus] + ATP [nucleus] + 0.0304595 prot_Q6C2B0 [cytoplasm] => UDP [nucleus] + ADP [nucleus]. UMP kinase, encoded by YALI0F09339g.
- UDP [nucleus] + ADP [nucleus] + 3.7102 prot_Q6C2B0 [cytoplasm] => UMP [nucleus] + ATP [nucleus]. UMP kinase (reversible), encoded by YALI0F09339g.
- dUMP [nucleus] + ATP [nucleus] + 1.13961 prot_Q6C2B0 [cytoplasm] => dUDP [nucleus] + ADP [nucleus]. uridylate kinase (dUMP), encoded by YALI0F09339g.
- dUDP [nucleus] + ADP [nucleus] + 3.98176 prot_Q6C2B0 [cytoplasm] => dUMP [nucleus] + ATP [nucleus]. uridylate kinase (dUMP) (reversible), encoded by YALI0F09339g.
- prot_pool => prot_Q6C2B3 in the cytoplasm. usage_prot_Q6C2B3, encoded by YALI0F09273g.
- prot_pool => prot_Q6C2B4 in the cytoplasm. usage_prot_Q6C2B4, encoded by YALI0F09251g.
- prot_pool => prot_Q6C2B5 in the cytoplasm. usage_prot_Q6C2B5, encoded by YALI0F09229g.
- prot_pool => prot_Q6C2C1 in the cytoplasm. usage_prot_Q6C2C1, encoded by YALI0F09097g.
- prot_pool => prot_Q6C2D8 in the cytoplasm. usage_prot_Q6C2D8, encoded by YALI0F08723g.
- prot_pool => prot_Q6C2D9 in the cytoplasm. usage_prot_Q6C2D9, encoded by YALI0F08701g.
- prot_pool => prot_Q6C2E3 in the cytoplasm. usage_prot_Q6C2E3, encoded by YALI0F08613g.
- prot_pool => prot_Q6C2F2 in the cytoplasm. usage_prot_Q6C2F2, encoded by YALI0F08415g.
- prot_pool => prot_Q6C2F8 in the cytoplasm. usage_prot_Q6C2F8, encoded by YALI0F08283g.
- NAD [peroxisome] + H2O [peroxisome] + 2.01417 prot_Q6C2F8 [cytoplasm] => 2 H+_p+1 [peroxisome] + AMP [peroxisome] + NMN [peroxisome]. NAD diphosphatase, encoded by YALI0F08283g.
- prot_pool => prot_Q6C2F9 in the cytoplasm. usage_prot_Q6C2F9, encoded by YALI0F08217g.
- prot_pool => prot_Q6C2G0 in the cytoplasm. usage_prot_Q6C2G0, encoded by YALI0F08195g.
- prot_pool => prot_Q6C2G3 in the cytoplasm. usage_prot_Q6C2G3, encoded by YALI0F08129g.
- prot_pool => prot_Q6C2G6 in the cytoplasm. usage_prot_Q6C2G6, encoded by YALI0F08063g.
- prot_pool => prot_Q6C2H6 in the cytoplasm. usage_prot_Q6C2H6, encoded by YALI0F07821g.
- prot_pool => prot_Q6C2I1 in the cytoplasm. usage_prot_Q6C2I1, encoded by YALI0F07711g.
- prot_pool => prot_Q6C2K7 in the cytoplasm. usage_prot_Q6C2K7, encoded by YALI0F07062g.
- prot_pool => prot_Q6C2K9 in the cytoplasm. usage_prot_Q6C2K9, encoded by YALI0F07018g.
- prot_pool => prot_Q6C2L0 in the cytoplasm. usage_prot_Q6C2L0, encoded by YALI0F06974g.
- prot_pool => prot_Q6C2L4 in the cytoplasm. usage_prot_Q6C2L4, encoded by YALI0F06842g.
- prot_pool => prot_Q6C2L5 in the cytoplasm. usage_prot_Q6C2L5, encoded by YALI0F06820g.
- prot_pool => prot_Q6C2L7 in the cytoplasm. usage_prot_Q6C2L7, encoded by YALI0F06776g.
- prot_pool => prot_Q6C2M0 in the cytoplasm. usage_prot_Q6C2M0, encoded by YALI0F06710g.
- prot_pool => prot_Q6C2M6 in the cytoplasm. usage_prot_Q6C2M6, encoded by YALI0F06578g.
- prot_pool => prot_Q6C2N1 in the cytoplasm. usage_prot_Q6C2N1, encoded by YALI0F06468g.
- prot_pool => prot_Q6C2N3 in the cytoplasm. usage_prot_Q6C2N3, encoded by YALI0F06424g.
- prot_pool => prot_Q6C2Q4 in the cytoplasm. usage_prot_Q6C2Q4, encoded by YALI0F05984g.
- prot_pool => prot_Q6C2Q5 in the cytoplasm. usage_prot_Q6C2Q5, encoded by YALI0F05962g.
- prot_pool => prot_Q6C2Q9 in the cytoplasm. usage_prot_Q6C2Q9, encoded by YALI0F05874g.
- prot_pool => prot_Q6C2S1 in the cytoplasm. usage_prot_Q6C2S1, encoded by YALI0F05632g.
- prot_pool => prot_Q6C2S2 in the cytoplasm. usage_prot_Q6C2S2, encoded by YALI0F05610g.
- prot_pool => prot_Q6C2S7 in the cytoplasm. usage_prot_Q6C2S7, encoded by YALI0F05500g.
- prot_pool => prot_Q6C2T9 in the cytoplasm. usage_prot_Q6C2T9, encoded by YALI0F05214g.
- prot_pool => prot_Q6C2U0 in the cytoplasm. usage_prot_Q6C2U0, encoded by YALI0F05192g.
- prot_pool => prot_Q6C2U7 in the cytoplasm. usage_prot_Q6C2U7, encoded by YALI0F05038g.
- prot_pool => prot_Q6C2V6 in the cytoplasm. usage_prot_Q6C2V6, encoded by YALI0F04774g.
- prot_pool => prot_Q6C2W9 in the cytoplasm. usage_prot_Q6C2W9, encoded by YALI0F04444g.
- prot_pool => prot_Q6C2X2 in the cytoplasm. usage_prot_Q6C2X2, encoded by YALI0F04378g.
- prot_pool => prot_Q6C2Y0 in the cytoplasm. usage_prot_Q6C2Y0, encoded by YALI0F04169g.
- prot_pool => prot_Q6C2Y3 in the cytoplasm. usage_prot_Q6C2Y3, encoded by YALI0F04103g.
- prot_pool => prot_Q6C2Y4 in the cytoplasm. usage_prot_Q6C2Y4, encoded by YALI0F04095g.
- prot_pool => prot_Q6C2Y8 in the cytoplasm. usage_prot_Q6C2Y8, encoded by YALI0F04015g.
- prot_pool => prot_Q6C2Z8 in the cytoplasm. usage_prot_Q6C2Z8, encoded by YALI0F03795g.
- prot_pool => prot_Q6C300 in the cytoplasm. usage_prot_Q6C300, encoded by YALI0F03751g.
- prot_pool => prot_Q6C307 in the cytoplasm. usage_prot_Q6C307, encoded by YALI0F03597g.
- prot_pool => prot_Q6C309 in the cytoplasm. usage_prot_Q6C309, encoded by YALI0F03567g.
- prot_pool => prot_Q6C325 in the cytoplasm. usage_prot_Q6C325, encoded by YALI0F03201g.
- prot_pool => prot_Q6C326 in the cytoplasm. usage_prot_Q6C326, encoded by YALI0F03179g.
- prot_pool => prot_Q6C335 in the cytoplasm. usage_prot_Q6C335, encoded by YALI0F02959g.
- prot_pool => prot_Q6C336 in the cytoplasm. usage_prot_Q6C336, encoded by YALI0F02937g.
- prot_pool => prot_Q6C338 in the cytoplasm. usage_prot_Q6C338, encoded by YALI0F02893g.
- prot_pool => prot_Q6C340 in the cytoplasm. usage_prot_Q6C340, encoded by YALI0F02849g.
- prot_pool => prot_Q6C350 in the cytoplasm. usage_prot_Q6C350, encoded by YALI0F02629g.
- prot_pool => prot_Q6C354 in the cytoplasm. usage_prot_Q6C354, encoded by YALI0F02497g.
- prot_pool => prot_Q6C363 in the cytoplasm. usage_prot_Q6C363, encoded by YALI0F02299g.
- prot_pool => prot_Q6C387 in the cytoplasm. usage_prot_Q6C387, encoded by YALI0F01771g.
- prot_pool => prot_Q6C391 in the cytoplasm. usage_prot_Q6C391, encoded by YALI0F01672g.
- prot_pool => prot_Q6C399 in the cytoplasm. usage_prot_Q6C399, encoded by YALI0F01496g.
- prot_pool => prot_Q6C3A6 in the cytoplasm. usage_prot_Q6C3A6, encoded by YALI0F01254g.
- prot_pool => prot_Q6C3A8 in the cytoplasm. usage_prot_Q6C3A8, encoded by YALI0F01210g.
- prot_pool => prot_Q6C3B4 in the cytoplasm. usage_prot_Q6C3B4, encoded by YALI0F01078g.
- prot_pool => prot_Q6C3E0 in the cytoplasm. usage_prot_Q6C3E0, encoded by YALI0F00506g.
- prot_pool => prot_Q6C3E1 in the cytoplasm. usage_prot_Q6C3E1, encoded by YALI0F00484g.
- prot_pool => prot_Q6C3E2 in the cytoplasm. usage_prot_Q6C3E2, encoded by YALI0F00462g.
- prot_pool => prot_Q6C3E5 in the cytoplasm. usage_prot_Q6C3E5, encoded by YALI0F00396g.
- prot_pool => prot_Q6C3G2 in the cytoplasm. usage_prot_Q6C3G2, encoded by YALI0E35156g.
- prot_pool => prot_Q6C3H5 in the cytoplasm. usage_prot_Q6C3H5, encoded by YALI0E34793g.
- prot_pool => prot_Q6C3H7 in the cytoplasm. usage_prot_Q6C3H7, encoded by YALI0E34749g.
- prot_pool => prot_Q6C3I0 in the cytoplasm. usage_prot_Q6C3I0, encoded by YALI0E34672g.
- prot_pool => prot_Q6C3J7 in the cytoplasm. usage_prot_Q6C3J7, encoded by YALI0E34265g.
- prot_pool => prot_Q6C3K1 in the cytoplasm. usage_prot_Q6C3K1, encoded by YALI0E34155g.
- prot_pool => prot_Q6C3K2 in the cytoplasm. usage_prot_Q6C3K2, encoded by YALI0E34133g.
- prot_pool => prot_Q6C3K7 in the cytoplasm. usage_prot_Q6C3K7, encoded by YALI0E34037g.
- prot_pool => prot_Q6C3L0 in the cytoplasm. usage_prot_Q6C3L0, encoded by YALI0E33957g.
- prot_pool => prot_Q6C3L7 in the cytoplasm. usage_prot_Q6C3L7, encoded by YALI0E33774g.
- prot_pool => prot_Q6C3M8 in the cytoplasm. usage_prot_Q6C3M8, encoded by YALI0E33517g.
- prot_pool => prot_Q6C3M9 in the cytoplasm. usage_prot_Q6C3M9, encoded by YALI0E33495g.
- prot_pool => prot_Q6C3P7 in the cytoplasm. usage_prot_Q6C3P7, encoded by YALI0E33143g.
- prot_pool => prot_Q6C3P9 in the cytoplasm. usage_prot_Q6C3P9, encoded by YALI0E33099g.
- prot_pool => prot_Q6C3Q2 in the cytoplasm. usage_prot_Q6C3Q2, encoded by YALI0E33033g.
- prot_pool => prot_Q6C3R1 in the cytoplasm. usage_prot_Q6C3R1, encoded by YALI0E32791g.
- prot_pool => prot_Q6C3R2 in the cytoplasm. usage_prot_Q6C3R2, encoded by YALI0E32769g.
- prot_pool => prot_Q6C3S3 in the cytoplasm. usage_prot_Q6C3S3, encoded by YALI0E32527g.
- prot_pool => prot_Q6C3T1 in the cytoplasm. usage_prot_Q6C3T1, encoded by YALI0E32351g.
- prot_pool => prot_Q6C3U4 in the cytoplasm. usage_prot_Q6C3U4, encoded by YALI0E32065g.
- prot_pool => prot_Q6C3U6 in the cytoplasm. usage_prot_Q6C3U6, encoded by YALI0E32035g.
- prot_pool => prot_Q6C3X3 in the cytoplasm. usage_prot_Q6C3X3, encoded by YALI0E31515g.
- prot_pool => prot_Q6C3X5 in the cytoplasm. usage_prot_Q6C3X5, encoded by YALI0E31471g.
- prot_pool => prot_Q6C3Z3 in the cytoplasm. usage_prot_Q6C3Z3, encoded by YALI0E31086g.
- prot_pool => prot_Q6C3Z4 in the cytoplasm. usage_prot_Q6C3Z4, encoded by YALI0E31064g.
- prot_pool => prot_Q6C3Z7 in the cytoplasm. usage_prot_Q6C3Z7, encoded by YALI0E31009g.
- prot_pool => prot_Q6C3Z9 in the cytoplasm. usage_prot_Q6C3Z9, encoded by YALI0E30965g.
- succinyl-CoA [mitochondrion] + acetate [mitochondrion] + 7.06877 prot_Q6C3Z9 [cytoplasm] => acetyl-CoA [mitochondrion] + succinate [mitochondrion]. succinyl-CoA:acetate CoA transferase, encoded by YALI0E30965g.
- acetyl-CoA [mitochondrion] + succinate [mitochondrion] + 2.22111 prot_Q6C3Z9 [cytoplasm] => succinyl-CoA [mitochondrion] + acetate [mitochondrion]. succinyl-CoA:acetate CoA transferase (reversible), encoded by YALI0E30965g.
- prot_pool => prot_Q6C416 in the cytoplasm. usage_prot_Q6C416, encoded by YALI0E30591g.
- prot_pool => prot_Q6C421 in the cytoplasm. usage_prot_Q6C421, encoded by YALI0E30481g.
- prot_pool => prot_Q6C433 in the cytoplasm. usage_prot_Q6C433, encoded by YALI0E30129g.
- prot_pool => prot_Q6C438 in the cytoplasm. usage_prot_Q6C438, encoded by YALI0E29975g.
- prot_pool => prot_Q6C450 in the cytoplasm. usage_prot_Q6C450, encoded by YALI0E29667g.
- prot_pool => prot_Q6C454 in the cytoplasm. usage_prot_Q6C454, encoded by YALI0E29579g.
- prot_pool => prot_Q6C473 in the cytoplasm. usage_prot_Q6C473, encoded by YALI0E29161g.
- prot_pool => prot_Q6C474 in the cytoplasm. usage_prot_Q6C474, encoded by YALI0E29139g.
- prot_pool => prot_Q6C482 in the cytoplasm. usage_prot_Q6C482, encoded by YALI0E28963g.
- prot_pool => prot_Q6C490 in the cytoplasm. usage_prot_Q6C490, encoded by YALI0E28787g.
- prot_pool => prot_Q6C4A4 in the cytoplasm. usage_prot_Q6C4A4, encoded by YALI0E28468g.
- prot_pool => prot_Q6C4B5 in the cytoplasm. usage_prot_Q6C4B5, encoded by YALI0E28237g.
- prot_pool => prot_Q6C4B9 in the cytoplasm. usage_prot_Q6C4B9, encoded by YALI0E28153g.
- prot_pool => prot_Q6C4C6 in the cytoplasm. usage_prot_Q6C4C6, encoded by YALI0E27874g.
- prot_pool => prot_Q6C4E9 in the cytoplasm. usage_prot_Q6C4E9, encoded by YALI0E27346g.
- prot_pool => prot_Q6C4F1 in the cytoplasm. usage_prot_Q6C4F1, encoded by YALI0E27291g.